One subsystem of Path2Models BMID000000140907, a genome-scale metabolic model of Pedobacter heparinus (strain ATCC 13125 / DSM 2366 / NCIB 9290): 37 reactions and 55 genes.
The model assigns no subsystems; reactions are grouped by the KEGG pathway of their KEGG reaction, so a group may be only a fragment of its pathway. Arrows are two-way because the pipeline did not curate directions.

reaction | equation | compartment | EC | gene rule | PMID
Acetyl-CoA:acetyl-CoA C-acetyltransferase | CoA + acetoacetyl-CoA(4-) ⇌ 2 acetyl-CoA(4-) | intracellular | 2.3.1.16, 2.3.1.9 | Phep_2901 | -
acetyl-CoA:enzyme N6-(dihydrolipoyl)lysine S-acetyltransferase | dihydrolipoylprotein + acetyl-CoA(4-) ⇌ CoA + [Dihydrolipoyllysine-residue acetyltransferase] S-acetyldihydrolipoyllysine | intracellular | 2.3.1.12 | Phep_0172 or Phep_0171 or Phep_3001 or Phep_3710 or Phep_4178 | -
R03270 | H(+) + [Dihydrolipoyllysine-residue acetyltransferase] S-acetyldihydrolipoyllysine + Thiamine diphosphate ⇌ 2-Hydroxyethyl-ThPP + Enzyme N6-(lipoyl)lysine | intracellular | 1.2.4.1 | Phep_0171 or Phep_4178 or Phep_0172 or Phep_3001 or Phep_3710 | -
pyruvate:thiamin diphosphate acetaldehydetransferase (decarboxylating) | H(+) + H(+) + pyruvate + Thiamine diphosphate ⇌ CO(2) + 2-Hydroxyethyl-ThPP | intracellular | 1.2.4.1, 2.2.1.6, 4.1.1.1 | Phep_0171 or Phep_4178 or Phep_3419 or Phep_3420 or Phep_0172 or Phep_3001 or Phep_3710 or MetaCyc_GHL9_172_MONOMER or MetaCyc_GHL9_4230_MONOMER | -
ATP:oxaloacetate carboxy-lyase (transphosphorylating;phosphoenolpyruvate-forming) | CO(2) + ADP + phosphoenolpyruvate ⇌ ATP + oxaloacetate | intracellular | 4.1.1.49 | Phep_4091 or Phep_4263 or MetaCyc_GHL9_4316_MONOMER or MetaCyc_GHL9_4142_MONOMER | -
(S)-malate:NAD+ oxidoreductase | H(+) + NADH(2-) + oxaloacetate ⇌ NAD(+) + (S)-malate | intracellular | 1.1.1.299, 1.1.1.37, 1.1.1.38 | Phep_0864 | -
(S)-malate hydro-lyase (fumarate-forming) | H2O + fumarate(2-) ⇌ (S)-malate | intracellular | 4.2.1.2 | Phep_0160 or MetaCyc_GHL9_161_MONOMER | -
(S)-Malate:NADP+ oxidoreductase(oxaloacetate-decarboxylating) | CO(2) + pyruvate + NADPH ⇌ NADP(+) + (S)-malate | intracellular | 1.1.1.38, 1.1.1.39, 1.1.1.40, 4.1.1.3 | Phep_3833 or MetaCyc_GHL9_875_MONOMER or MetaCyc_GHL9_1040_MONOMER or MetaCyc_GHL9_3565_MONOMER or MetaCyc_GHL9_3884_MONOMER | -
(S)-Malate:(acceptor) oxidoreductase | H(+) + FAD + (S)-malate ⇌ H(+) + FADH2 + oxaloacetate | intracellular | 1.1.5.4, 1.1.99.16 | Phep_2341 | -
phosphate:oxaloacetate carboxy-lyase (adding phosphate;phosphoenolpyruvate-forming) | H(+) + oxaloacetate + phosphate ⇌ CO(2) + H2O + phosphoenolpyruvate | intracellular | 4.1.1.31 | Phep_4263 or Phep_4091 | -
(S)-malate:NAD+ oxidoreductase (decarboxylating) | NAD(+) + (S)-malate ⇌ NADH(2-) + CO(2) + pyruvate | intracellular | 1.1.1.38, 1.1.1.39, 1.1.1.40, 4.1.1.3 | Phep_3833 or MetaCyc_GHL9_875_MONOMER or MetaCyc_GHL9_1040_MONOMER or MetaCyc_GHL9_3565_MONOMER or MetaCyc_GHL9_3884_MONOMER | -
pyruvate:ferredoxin 2-oxidoreductase (CoA-acetylating) | H(+) + CO(2) + reduced ferredoxin + acetyl-CoA(4-) ⇌ CoA + oxidized ferredoxin + pyruvate | intracellular | 1.2.7.-, 1.2.7.1 | Phep_0171 or Phep_0172 or Phep_3001 or Phep_3710 or Phep_4178 | -
ATP:pyruvate 2-O-phosphotransferase | pyruvate + ATP ⇌ H(+) + ADP + phosphoenolpyruvate | intracellular | 2.7.1.40 | Phep_4190 or Phep_0538 or Phep_3585 or MetaCyc_GHL9_4243_MONOMER | -
ATP:pyruvate,water phosphotransferase | H2O + pyruvate + ATP ⇌ 2 H(+) + AMP + phosphoenolpyruvate + phosphate | intracellular | 2.7.9.2 | Phep_3585 or Phep_4190 or MetaCyc_GHL9_3624_MONOMER | -
NTP:pyruvate O2-phosphotransferase | pyruvate + ribonucleoside triphosphate ⇌ ribonucleoside diphosphate + phosphoenolpyruvate | intracellular | 2.7.1.40 | Phep_4190 or Phep_3585 | -
GTP:oxaloacetate carboxy-lyase (adding GTP;phosphoenolpyruvate-forming) | H(+) + oxaloacetate + GTP ⇌ CO(2) + GDP(2-) + phosphoenolpyruvate | intracellular | 4.1.1.32 | Phep_4091 or Phep_4263 or MetaCyc_GHL9_4316_MONOMER | -
ITP:oxaloacetate carboxy-lyase (adding ITP; phosphoenolpyruvate-forming) | H(+) + CO(2) + phosphoenolpyruvate + IDP ⇌ ITP(3-) + oxaloacetate | intracellular | 4.1.1.32, 4.1.1.49 | Phep_4091 or Phep_4263 | -
(S)-malate:NADP+ oxidoreductase | H(+) + oxaloacetate + NADPH ⇌ NADP(+) + (S)-malate | intracellular | 1.1.1.299, 1.1.1.82 | Phep_0864 or MetaCyc_GHL9_875_MONOMER or MetaCyc_GHL9_1040_MONOMER or MetaCyc_GHL9_3565_MONOMER or MetaCyc_GHL9_3884_MONOMER | -
Acetaldehyde:NADP+ oxidoreductase | H2O + NADP(+) + acetaldehyde ⇌ 2 H(+) + acetate + NADPH | intracellular | 1.2.1.3, 1.2.1.4, 1.2.1.5 | Phep_2418 or Phep_4268 | -
Acetaldehyde:NAD+ oxidoreductase | H2O + acetaldehyde + NAD(+) ⇌ 2 H(+) + NADH(2-) + acetate | intracellular | 1.17.1.4, 1.2.1.18, 1.2.1.19, 1.2.1.21, 1.2.1.22, 1.2.1.24, 1.2.1.28, 1.2.1.3, 1.2.1.31, 1.2.1.32, 1.2.1.36, 1.2.1.39, 1.2.1.41, 1.2.1.46, 1.2.1.47, 1.2.1.48, 1.2.1.5, 1.2.1.69, 1.2.1.8, 1.5.1.12 | Phep_2418 or Phep_4268 or MetaCyc_GHL9_1253_MONOMER or MetaCyc_GHL9_2122_MONOMER or MetaCyc_GHL9_2294_MONOMER or MetaCyc_GHL9_2442_MONOMER or MetaCyc_GHL9_4321_MONOMER | -
ATP:acetate adenylyltransferase | H(+) + acetate + ATP ⇌ diphosphate(3-) + acetyl AMP | intracellular | 6.2.1.1 | Phep_3517 | -
acetyl adenylate:CoA acetyltransferase | H(+) + AMP + acetyl-CoA(4-) ⇌ CoA + acetyl AMP | intracellular | 6.2.1.1 | Phep_3517 | -
diphosphate:oxaloacetate carboxy-lyase (transphosphorylating;phosphoenolpyruvate-forming) | CO(2) + phosphoenolpyruvate + phosphate ⇌ diphosphate(3-) + oxaloacetate | intracellular | 4.1.1.38 | MetaCyc_GHL9_4316_MONOMER | -
Acetyl phosphate phosphohydrolase | H2O + acetyl phosphate(2-) ⇌ H(+) + acetate + phosphate | intracellular | 3.6.1.7 | Phep_3843 | -
Acetate:CoA ligase (ADP-forming) | CoA + acetate + ATP ⇌ acetyl-CoA(4-) + ADP + phosphate | intracellular | 6.2.1.13 | Phep_3517 | -
acetyl-CoA:3-methyl-2-oxobutanoate C-acetyltransferase (thioester-hydrolysing, carboxymethyl-forming) | H2O + acetyl-CoA(4-) + 3-methyl-2-oxobutanoate ⇌ H(+) + CoA + (2S)-2-isopropylmalate(2-) | intracellular | 2.3.3.13, 4.1.3.12 | Phep_3424 or MetaCyc_GHL9_3461_MONOMER | -
Acetyl-CoA:carbon-dioxide ligase (ADP-forming) | H(+) + malonyl-CoA(5-) + ADP + phosphate ⇌ acetyl-CoA(4-) + ATP + bicarbonate | intracellular | 6.4.1.2 | Phep_0580 or Phep_1414 or Phep_3818 or Phep_3819 | -
Acetyl-CoA:formate C-acetyltransferase | CoA + pyruvate ⇌ acetyl-CoA(4-) + formate | intracellular | 1.97.1.4, 2.3.1.54 | Phep_0171 or Phep_0172 or Phep_3001 or Phep_3710 or Phep_4178 | -
acetaldehyde:NAD+ oxidoreductase (CoA-acetylating) | H(+) + NADH(2-) + acetyl-CoA(4-) ⇌ CoA + acetaldehyde + NAD(+) | intracellular | 1.2.1.10 | MetaCyc_GHL9_1253_MONOMER or MetaCyc_GHL9_2122_MONOMER or MetaCyc_GHL9_2294_MONOMER or MetaCyc_GHL9_2442_MONOMER or MetaCyc_GHL9_4321_MONOMER | -
enzyme N6-(dihydrolipoyl)lysine:NAD+ oxidoreductase | H(+) + NADH(2-) + Enzyme N6-(lipoyl)lysine ⇌ dihydrolipoylprotein + NAD(+) | intracellular | 1.8.1.4 | Phep_3001 or Phep_3710 or Phep_1872 or Phep_3715 or Phep_3716 or Phep_3824 or Phep_0171 or Phep_0172 or Phep_4178 | -
(R)-Lactate:NAD+ oxidoreductase | H(+) + NADH(2-) + pyruvate ⇌ (R)-lactate + NAD(+) | intracellular | 1.1.1.28 | Phep_1678 or MetaCyc_GHL9_3379_MONOMER | -
(R)-Lactaldehyde:NAD+ 2-oxidoreductase | H2O + NAD(+) + (R)-lactaldehyde ⇌ 2 H(+) + NADH(2-) + (R)-lactate | intracellular | 1.2.1.21, 1.2.1.23 | - | -
(S)-Lactate:NAD+ oxidoreductase | H(+) + NADH(2-) + pyruvate ⇌ (S)-lactate + NAD(+) | intracellular | 1.1.1.27 | MetaCyc_GHL9_1040_MONOMER or MetaCyc_GHL9_3565_MONOMER | -
(S)-lactaldehyde:NAD+ oxidoreductase | H2O + (S)-lactaldehyde + NAD(+) ⇌ 2 H(+) + NADH(2-) + (S)-lactate | intracellular | 1.2.1.-, 1.2.1.21, 1.2.1.22 | - | -
acetyl-CoA:phosphate acetyltransferase | CoA + acetyl phosphate(2-) ⇌ acetyl-CoA(4-) + phosphate | intracellular | 2.3.1.8 | MetaCyc_GHL9_3884_MONOMER | -
ATP:acetate phosphotransferase | acetyl phosphate(2-) + ADP ⇌ acetate + ATP | intracellular | 2.7.2.1, 2.7.2.15 | - | -
Succinate:ubiquinone oxidoreductase | succinate(2-) + Ubiquinone ⇌ Ubiquinol + fumarate(2-) | intracellular | 1.3.5.1 | Phep_0210 or Phep_0211 or Phep_0212 or Phep_3263 or Phep_3264 or Phep_3265 | -

Genes: Phep_2418, Phep_4268, MetaCyc_GHL9_1253_MONOMER, MetaCyc_GHL9_2122_MONOMER, MetaCyc_GHL9_2294_MONOMER, MetaCyc_GHL9_2442_MONOMER, MetaCyc_GHL9_4321_MONOMER, Phep_0171, Phep_4178, Phep_3419, Phep_3420, Phep_0172, Phep_3001, Phep_3710, MetaCyc_GHL9_172_MONOMER, MetaCyc_GHL9_4230_MONOMER, Phep_4190, Phep_0538, Phep_3585, MetaCyc_GHL9_4243_MONOMER, Phep_1872, Phep_3715, Phep_3716, Phep_3824, Phep_4091, Phep_4263, MetaCyc_GHL9_4316_MONOMER, MetaCyc_GHL9_4142_MONOMER, Phep_0160, MetaCyc_GHL9_161_MONOMER, Phep_0864, Phep_2901, Phep_3424, MetaCyc_GHL9_3461_MONOMER, MetaCyc_GHL9_3624_MONOMER, Phep_1678, MetaCyc_GHL9_3379_MONOMER, Phep_3833, MetaCyc_GHL9_875_MONOMER, MetaCyc_GHL9_1040_MONOMER, MetaCyc_GHL9_3565_MONOMER, MetaCyc_GHL9_3884_MONOMER, Phep_2341, Phep_3517, Phep_0580, Phep_1414, Phep_3818, Phep_3819, Phep_3843, Phep_0210, Phep_0211, Phep_0212, Phep_3263, Phep_3264, Phep_3265

Subsystem: Pyruvate metabolism